Galactose metabolism - Streptomyces sp. HU2014
KEGG pathway sthu00052
Organism: Streptomyces sp. HU2014 (Prokaryotes > Bacteria > Actinomycetota > Streptomyces)
Genes are placed on KEGG's reference pathway by orthology. The organism may not use every step.
Only part of this genome's gene assignments is listed here.
Class: Metabolism > Carbohydrate metabolism

## Reactions
* alpha-D-Galactose => alpha-D-Galactose 1-phosphate. ATP + alpha-D-Galactose <=> ADP + alpha-D-Galactose 1-phosphate (R01092, EC 2.7.1.6). Catalysed by galactokinase: galK (M1P56_02360).
* D-Tagatose 6-phosphate <=> D-Tagatose 1,6-bisphosphate. D-Tagatose 6-phosphate + ATP <=> D-Tagatose 1,6-bisphosphate + ADP (R03236, EC 2.7.1.11). Catalysed by ATP-dependent phosphofructokinase / diphosphate-dependent phosphofructokinase: M1P56_27465.
* D-Glucose 1-phosphate <=> UDP-glucose. UTP + D-Glucose 1-phosphate <=> Diphosphate + UDP-glucose (R00289, EC 2.7.7.9). Catalysed by UTP--glucose-1-phosphate uridylyltransferase: galU (M1P56_02070).

## Modules complete in this genome
* Galactose degradation, Leloir pathway, galactose => alpha-D-glucose-1P (M00632)
* UDP-Gal biosynthesis, Gal => UDP-Gal (M00554)
